One subsystem of Path2Models BMID000000140985, a genome-scale metabolic model of Sorangium cellulosum (strain So ce56): 1 reaction and 1 gene.
The model assigns no subsystems; reactions are grouped by the KEGG pathway of their KEGG reaction, so a group may be only a fragment of its pathway. Arrows are two-way because the pipeline did not curate directions.

1. GDPmannose:dolichyl-phosphate O-beta-D-mannosyltransferase, EC 2.4.1.83
   H(+) + GDP-alpha-D-mannose + Dolichyl phosphate ⇌ Dolichyl phosphate D-mannose + GDP(2-)  (intracellular)
   Genes: sce7352

Subsystem: N-Glycan biosynthesis